Kluyvera_ascorbata_ATCC_33433 (opencobra/cobratoolbox): Pyrimidine synthesis
Organism: Kluyvera ascorbata ATCC 33433
24 reactions and 20 genes.

1. Carbamoyl-Phosphate Synthase (Glutamine-Hydrolysing), EC 6.3.5.5
   2 ATP + L-glutamine + Water + Bicarbonate → 2 ADP + Carbamoyl phosphate + L-glutamate(1-) + 2 proton + hydrogenphosphate  (cytosol)
   Genes: g.241367.CDS.1636 or g.241367.CDS.4053

2. aspartate carbamoyltransferase, EC 2.1.3.2
   L-aspartate(1-) + Carbamoyl phosphate → N-Carbamoyl-L-aspartate + proton + hydrogenphosphate  (cytosol)
   Genes: g.241367.CDS.1957 or g.241367.CDS.1072

3. Dihydroorotase, EC 3.5.2.3
   (S)-dihydroorotate + Water ⇌ N-Carbamoyl-L-aspartate + proton  (cytosol)
   Genes: g.241367.CDS.4209

4. CTP Synthase (Glutamine), EC 6.3.4.2
   ATP + L-glutamine + Water + UTP → ADP + CTP + L-glutamate(1-) + 2 proton + hydrogenphosphate  (cytosol)
   Genes: (g.241367.CDS.1636 or g.241367.CDS.4053) or g.241367.CDS.323

5. dihydoorotic acid dehydrogenase (quinone8)
   (S)-dihydroorotate + Ubiquinone-8 → Orotate + Ubiquinol-8  (cytosol)
   Genes: g.241367.CDS.1076

6. Orotidine-5-phosphate pyrophosphate phosphoribosyltransferase
   Orotate + 5-Phospho-alpha-D-ribose 1-diphosphate → Orotidine 5-phosphate + Diphosphate  (cytosol)
   Genes: g.241367.CDS.3004 or g.241367.CDS.1218

7. Orotidine-5-Phosphate Decarboxylase, EC 4.1.1.23
   proton + Orotidine 5-phosphate → carbon dioxide + UMP  (cytosol)
   Genes: g.241367.CDS.3211

8. dihydroorotic acid (menaquinone-8)
   (S)-dihydroorotate + Menaquinone 8 → Menaquinol 8 + Orotate  (cytosol)
   Genes: g.241367.CDS.1076

9. thymidine kinase GTPThymidine
   GTP + Thymidine → dTMP + GDP + proton  (cytosol)

10. Uridine Kinase (ATP:Uridine), EC 2.7.1.213, 2.7.1.48
   ATP + Uridine → ADP + proton + UMP  (cytosol)
   Genes: g.241367.CDS.1094

11. cytidine kinase (dCTP:Cytidine)
   Cytidine + dCTP → CMP + dCDP + proton  (cytosol)
   Genes: g.241367.CDS.1094

12. cytidine kinase (dUTP:Cytidine)
   Cytidine + dUTP → CMP + dUDP + proton  (cytosol)
   Genes: g.241367.CDS.1094

13. cytidine kinase (dATP:Cytidine)
   Cytidine + dATP → CMP + dADP + proton  (cytosol)
   Genes: g.241367.CDS.1094

14. cytidine kinase (dGTP:Cytidine)
   Cytidine + dGTP → CMP + dGDP + proton  (cytosol)
   Genes: g.241367.CDS.1094

15. cytidine kinase (dTTP:Cytidine)
   Cytidine + dTTP → CMP + dTDP + proton  (cytosol)
   Genes: g.241367.CDS.1094

16. uridine kinase (GTP:Uridine), EC 2.7.1.48
   GTP + Uridine → GDP + proton + UMP  (cytosol)
   Genes: g.241367.CDS.1094

17. Urik3, EC 2.7.1.48
   ITP(3-) + Uridine → proton + IDP(3-) + UMP  (cytosol)
   Genes: g.241367.CDS.1094

18. uridine kinase (UTP:Uridine)
   Uridine + UTP → proton + UDP + UMP  (cytosol)
   Genes: g.241367.CDS.1094

19. uridine kinase (dCTP:Uridine)
   dCTP + Uridine → dCDP + proton + UMP  (cytosol)
   Genes: g.241367.CDS.1094

20. uridine kinase (dUTP:Uridine)
   dUTP + Uridine → dUDP + proton + UMP  (cytosol)
   Genes: g.241367.CDS.1094

21. uridine kinase (dATP:Uridine)
   dATP + Uridine → dADP + proton + UMP  (cytosol)
   Genes: g.241367.CDS.1094

22. uridine kinase (dGTP:Uridine)
   dGTP + Uridine → dGDP + proton + UMP  (cytosol)
   Genes: g.241367.CDS.1094

23. uridine kinase (dTTP:Uridine)
   dTTP + Uridine → dTDP + proton + UMP  (cytosol)
   Genes: g.241367.CDS.1094

24. yUMP synthetase
   alpha-D-Ribose 5-phosphate + uracil ⇌ Water + Pseudouridine 5-phosphate  (cytosol)
   Genes: (g.241367.CDS.655 and g.241367.CDS.1855) or (g.241367.CDS.1613 and g.241367.CDS.3251 and g.241367.CDS.2815 and g.241367.CDS.2418 and g.241367.CDS.1335 and (g.241367.CDS.2230 or g.241367.CDS.3855))

Genes: g.241367.CDS.1957, g.241367.CDS.1072, g.241367.CDS.1636, g.241367.CDS.4053, g.241367.CDS.323, g.241367.CDS.1076, g.241367.CDS.4209, g.241367.CDS.3211, g.241367.CDS.3004, g.241367.CDS.1218, g.241367.CDS.1094, g.241367.CDS.655, g.241367.CDS.1855, g.241367.CDS.1613, g.241367.CDS.3251, g.241367.CDS.2815, g.241367.CDS.2418, g.241367.CDS.1335, g.241367.CDS.2230, g.241367.CDS.3855